bifermentans_gapfilled_from_cdiff_metabolomics_qc (Massachusetts-Host-Microbiome-Center/nmr-cdiff): staphyloxanthin biosynthesis
Organism: an organism or community that the file does not name
3 reactions.
The model file names no subsystems; reactions are grouped by the subsystem or pathway that their identifiers have in BiGG, VMH, KEGG or MetaCyc, so a group may be only a fragment of its pathway.

1. 4,4'-diapophytoene:FAD oxidoreductase, EC 1.3.8.2
   FADH2 + 4,4'-Diaponeurosporene → FAD + (6E,8E,10E,12E,14E,16E,18E)-2,6,10,15,19,23-hexamethyltetracosa-2,6,8,10,12,14,16,18,22-nonaene  (cytosol)

2. 4,4'-diapophytoene:FAD oxidoreductase, EC 1.3.8.2
   FADH2 + (6E,8E,10E,12E,14E,16E,18E)-2,6,10,15,19,23-hexamethyltetracosa-2,6,8,10,12,14,16,18,22-nonaene → FAD + (6E,8E,10E,12E,14E,18E)-2,6,10,15,19,23-hexamethyltetracosa-2,6,8,10,12,14,18,22-octaene  (cytosol)

3. 4,4'-diapophytoene:FAD oxidoreductase, EC 1.3.8.2
   FADH2 + (6E,8E,10E,12E,14E,18E)-2,6,10,15,19,23-hexamethyltetracosa-2,6,8,10,12,14,18,22-octaene → FAD + Dehydrosqualene  (cytosol)